6-hydroxymethyl-dihydropterin diphosphate biosynthesis II (Methanocaldococcus) in Bacteroides sp. D1
Subsystem of 556258.0 (lanl/friendlyNets), a genome-scale metabolic model of Bacteroides sp. D1. It holds 3 reactions.
The model file names no subsystems; reactions are grouped by the subsystem or pathway that their identifiers have in BiGG, VMH, KEGG or MetaCyc, so a group may be only a fragment of its pathway.

1. GTP cyclohydrolase IV (rxn20834_c0), EC 3.5.4.39
   H2O + GTP → PPi + Formate + 2 H+ + (4R)-4-[(S)-(2-amino-4-oxo-3,4,7,8-tetrahydropteridin-6-yl)(hydroxy)methyl]-1,3,2-dioxaphospholan-2-olate 2-oxide  (cytosol)

2. 7,8-dihydroneopterin 2',3'-cyclic phosphate 2'-phosphodiesterase (rxn22816_c0)
   (4R)-4-[(S)-(2-amino-4-oxo-3,4,7,8-tetrahydropteridin-6-yl)(hydroxy)methyl]-1,3,2-dioxaphospholan-2-olate 2-oxide + H2O → (1S,2R)-1-(2-amino-4-oxo-3,4,7,8-tetrahydropteridin-6-yl)-1,3-dihydroxypropan-2-yl phosphate + H+  (cytosol)

3. RXN-12358 (rxn22817_c0), EC 3.6.1.-
   H2O + (1S,2R)-1-(2-amino-4-oxo-3,4,7,8-tetrahydropteridin-6-yl)-1,3-dihydroxypropan-2-yl phosphate → Phosphate + Dihydroneopterin  (cytosol)